One subsystem of Shewanella_baltica_S14_bc11_testmultiplegenomes (TheMEMOLab/SalmonMicrobialGenomeAtlas_SMGA), a genome-scale metabolic model of Shewanella baltica: 73 reactions and 57 genes.
The model file names no subsystems; reactions are grouped by the subsystem or pathway that their identifiers have in BiGG, VMH, KEGG or MetaCyc, so a group may be only a fragment of its pathway.

reaction | equation | compartment | EC | gene rule | PMID
ATP diphosphohydrolase diphosphate forming | ATP + H2O -> 2 H+ + Diphosphate + AMP | cytosol | 3.6.1.8 | Shewanella_baltica_S14_bc11__testmultiplegenomes.RAST.CDS.1189 or Shewanella_baltica_S14_bc11__testmultiplegenomes.RAST.CDS.727 | -
ATP diphosphate lyase cyclizing 3 5 cyclic AMP forming | ATP -> H+ + Diphosphate + CAMP | cytosol | 4.6.1.1 | Shewanella_baltica_S14_bc11__testmultiplegenomes.RAST.CDS.3325 or Shewanella_baltica_S14_bc11__testmultiplegenomes.RAST.CDS.392 or Shewanella_baltica_S14_bc11__testmultiplegenomes.RAST.CDS.3708 | -
adenosine 3 5 phosphate 5 nucleotidohydrolase | H2O + CAMP <-> H+ + AMP | cytosol | 3.1.4.17, 3.1.4.53 | Shewanella_baltica_S14_bc11__testmultiplegenomes.RAST.CDS.3812 | -
P1 P4 bis5 adenosyl tetraphosphate nucleotidebisphosphohydrolase | H2O + P1,P4-Bis(5'-adenosyl) tetraphosphate -> 2 ADP | cytosol | 3.6.1.41 | Shewanella_baltica_S14_bc11__testmultiplegenomes.RAST.CDS.3519 | -
ATP AMP phosphotransferase | ATP + H+ + AMP <-> 2 ADP | cytosol | 2.7.4.3 | Shewanella_baltica_S14_bc11__testmultiplegenomes.RAST.CDS.1828 | -
Adenosine 5 monophosphate phosphohydrolase | H2O + AMP -> Phosphate + Adenosine | cytosol | 3.1.3.5 | Shewanella_baltica_S14_bc11__testmultiplegenomes.RAST.CDS.2766 or Shewanella_baltica_S14_bc11__testmultiplegenomes.RAST.CDS.173 or Shewanella_baltica_S14_bc11__testmultiplegenomes.RAST.CDS.1196 or (Shewanella_baltica_S14_bc11__testmultiplegenomes.RAST.CDS.1783 or Shewanella_baltica_S14_bc11__testmultiplegenomes.RAST.CDS.3160) | -
Adenosine aminohydrolase | H2O + H+ + Adenosine -> Ammonium + Inosine | cytosol | 3.5.4.4 | Shewanella_baltica_S14_bc11__testmultiplegenomes.RAST.CDS.4604 | -
ATP inosine 5 phosphotransferase | ATP + Inosine -> H+ + ADP + IMP | cytosol | 2.7.1.73 | Shewanella_baltica_S14_bc11__testmultiplegenomes.RAST.CDS.1830 | -
Inosine 5 monophosphate phosphohydrolase | H2O + IMP -> Phosphate + Inosine | cytosol | 3.1.3.5, 3.1.3.99 | Shewanella_baltica_S14_bc11__testmultiplegenomes.RAST.CDS.1196 or (Shewanella_baltica_S14_bc11__testmultiplegenomes.RAST.CDS.1783 or Shewanella_baltica_S14_bc11__testmultiplegenomes.RAST.CDS.3160) or (Shewanella_baltica_S14_bc11__testmultiplegenomes.RAST.CDS.2668 or Shewanella_baltica_S14_bc11__testmultiplegenomes.RAST.CDS.1196) | -
inosine phosphate alpha D ribosyltransferase | Phosphate + Inosine <-> Alpha-D-Ribose 1-phosphate + Hypoxanthine | cytosol | 2.4.2.1, 2.4.2.15 | Shewanella_baltica_S14_bc11__testmultiplegenomes.RAST.CDS.1110 or Shewanella_baltica_S14_bc11__testmultiplegenomes.RAST.CDS.3240 | -
IMP diphosphate phospho D ribosyltransferase | 5-Phospho-alpha-D-ribose 1-diphosphate + Hypoxanthine -> H+ + Diphosphate + IMP | cytosol | 2.4.2.8 | Shewanella_baltica_S14_bc11__testmultiplegenomes.RAST.CDS.802 or Shewanella_baltica_S14_bc11__testmultiplegenomes.RAST.CDS.736 | -
IMP 1 2 hydrolase decyclizing | H2O + IMP <-> 5-Formamido-1-(5-phospho-D-ribosyl)imidazole-4-carboxamide | cytosol | 2.1.2.3, 3.5.4.10 | Shewanella_baltica_S14_bc11__testmultiplegenomes.RAST.CDS.450 | -
10 Formyltetrahydrofolate 5 phosphoribosyl 5 amino 4 imidazolecarboxamide formyltransferase | 10-Formyltetrahydrofolate + 5-Amino-1-(5-Phospho-D-ribosyl)imidazole-4-carboxamide <-> 5,6,7,8-Tetrahydrofolate + 5-Formamido-1-(5-phospho-D-ribosyl)imidazole-4-carboxamide | cytosol | 2.1.2.3 | Shewanella_baltica_S14_bc11__testmultiplegenomes.RAST.CDS.450 | -
10 Formyltetrahydrofolate 5 phosphoribosylglycinamide formyltransferase | 10-Formyltetrahydrofolate + N1-(5-Phospho-D-ribosyl)glycinamide <-> H+ + 5,6,7,8-Tetrahydrofolate + N2-Formyl-N1-(5-phospho-D-ribosyl)glycinamide | cytosol | 2.1.2.2 | Shewanella_baltica_S14_bc11__testmultiplegenomes.RAST.CDS.2764 | -
5 Phosphoribosylformylglycinamide L glutamine amido ligase ADP forming | ATP + H2O + L-Glutamine + N2-Formyl-N1-(5-phospho-D-ribosyl)glycinamide -> H+ + ADP + Phosphate + L-Glutamate + 2-(Formamido)-N1-(5-phospho-D-ribosyl)acetamidine | cytosol | 6.3.5.3 | Shewanella_baltica_S14_bc11__testmultiplegenomes.RAST.CDS.1358 and Shewanella_baltica_S14_bc11__testmultiplegenomes.RAST.CDS.1358 | -
2 Formamido N1 5 phosphoribosylacetamidine cyclo ligase ADP forming | ATP + 2-(Formamido)-N1-(5-phospho-D-ribosyl)acetamidine -> H+ + ADP + Phosphate + 5-amino-1-(5-phospho-D-ribosyl)imidazole | cytosol | 6.3.3.1 | Shewanella_baltica_S14_bc11__testmultiplegenomes.RAST.CDS.2763 | -
5 amino 1 5 phospho D ribosylimidazole carbon dioxide ligase ADP forming | ATP + Bicarbonate + 5-amino-1-(5-phospho-D-ribosyl)imidazole -> H+ + ADP + Phosphate + 5-phosphoribosyl-5-carboxyaminoimidazole | cytosol | 6.3.4.18 | Shewanella_baltica_S14_bc11__testmultiplegenomes.RAST.CDS.3458 | -
5 carboxyamino 1 5 phospho D ribosylimidazole carboxymutase | 5-phosphoribosyl-5-carboxyaminoimidazole <-> 5-amino-1-(5-phospho-D-ribosyl)imidazole-4-carboxylate | cytosol | 5.4.99.18 | Shewanella_baltica_S14_bc11__testmultiplegenomes.RAST.CDS.3457 | -
1 5 Phosphoribosyl 5 amino 4 carboxyimidazole L aspartate ligase ADP forming | ATP + L-Aspartate + 5-amino-1-(5-phospho-D-ribosyl)imidazole-4-carboxylate -> H+ + ADP + Phosphate + (S)-2-[5-Amino-1-(5-phospho-D-ribosyl)imidazole-4-carboxamido]succinate | cytosol | 6.3.2.6 | Shewanella_baltica_S14_bc11__testmultiplegenomes.RAST.CDS.4034 | -
1 5 Phosphoribosyl 5 amino 4 N succinocarboxamide imidazole AMP lyase | (S)-2-[5-Amino-1-(5-phospho-D-ribosyl)imidazole-4-carboxamido]succinate <-> H+ + Fumarate + 5-Amino-1-(5-Phospho-D-ribosyl)imidazole-4-carboxamide | cytosol | 4.3.2.2 | Shewanella_baltica_S14_bc11__testmultiplegenomes.RAST.CDS.1960 | -
1 5 Phosphoribosyl 5 amino 4 imidazolecarboxamide pyrophosphate phosphoribosyltransferase | H+ + Diphosphate + 5-Amino-1-(5-Phospho-D-ribosyl)imidazole-4-carboxamide <-> 5-Phospho-alpha-D-ribose 1-diphosphate + 5a4icamide | cytosol | 2.4.2.7 | Shewanella_baltica_S14_bc11__testmultiplegenomes.RAST.CDS.1793 | -
AMP diphosphate phospho D ribosyltransferase | 5-Phospho-alpha-D-ribose 1-diphosphate + Adenine -> H+ + Diphosphate + AMP | cytosol | 2.4.2.7, 2.4.2.8 | Shewanella_baltica_S14_bc11__testmultiplegenomes.RAST.CDS.1793 | -
5 phosphoribosylamine diphosphate phospho alpha D ribosyltransferase glutamate amidating | H2O + L-Glutamine + 5-Phospho-alpha-D-ribose 1-diphosphate -> H+ + Diphosphate + L-Glutamate + 5-Phospho-beta-D-ribosylamine | cytosol | 2.4.2.14 | Shewanella_baltica_S14_bc11__testmultiplegenomes.RAST.CDS.1622 | -
5 Phospho D ribosylamine glycine ligase ADP forming | ATP + Glycine + 5-Phospho-beta-D-ribosylamine -> H+ + ADP + Phosphate + N1-(5-Phospho-D-ribosyl)glycinamide | cytosol | 6.3.4.13 | Shewanella_baltica_S14_bc11__testmultiplegenomes.RAST.CDS.449 | -
GMP diphosphate 5 phospho alpha D ribosyltransferase | 5-Phospho-alpha-D-ribose 1-diphosphate + Guanine -> H+ + Diphosphate + GMP | cytosol | 2.4.2.22, 2.4.2.7, 2.4.2.8 | Shewanella_baltica_S14_bc11__testmultiplegenomes.RAST.CDS.802 or Shewanella_baltica_S14_bc11__testmultiplegenomes.RAST.CDS.736 | -
Guanosine 5 monophosphate phosphohydrolase | H2O + GMP -> Phosphate + Guanosine | cytosol | 3.1.3.5 | Shewanella_baltica_S14_bc11__testmultiplegenomes.RAST.CDS.1196 or (Shewanella_baltica_S14_bc11__testmultiplegenomes.RAST.CDS.3160 or Shewanella_baltica_S14_bc11__testmultiplegenomes.RAST.CDS.1783) or (Shewanella_baltica_S14_bc11__testmultiplegenomes.RAST.CDS.1196 or Shewanella_baltica_S14_bc11__testmultiplegenomes.RAST.CDS.2668) | -
ATP guanosine 5 phosphotransferase | ATP + Guanosine -> H+ + ADP + GMP | cytosol | 2.7.1.73 | Shewanella_baltica_S14_bc11__testmultiplegenomes.RAST.CDS.1830 | -
guanosine phosphate alpha D ribosyltransferase | Phosphate + Guanosine <-> Alpha-D-Ribose 1-phosphate + Guanine | cytosol | 2.4.2.1, 2.4.2.15 | Shewanella_baltica_S14_bc11__testmultiplegenomes.RAST.CDS.1110 or Shewanella_baltica_S14_bc11__testmultiplegenomes.RAST.CDS.3240 | -
Deoxyguanosine orthophosphate ribosyltransferase | Phosphate + Deoxyguanosine <-> Guanine + 2-Deoxy-D-ribose 1-phosphate | cytosol | 2.4.2.1, 2.4.2.4 | Shewanella_baltica_S14_bc11__testmultiplegenomes.RAST.CDS.1110 or Shewanella_baltica_S14_bc11__testmultiplegenomes.RAST.CDS.3240 | -
Deoxyadenosine orthophosphate ribosyltransferase | Phosphate + Deoxyadenosine <-> Adenine + 2-Deoxy-D-ribose 1-phosphate | cytosol | 2.4.2.1 | Shewanella_baltica_S14_bc11__testmultiplegenomes.RAST.CDS.1110 or Shewanella_baltica_S14_bc11__testmultiplegenomes.RAST.CDS.3240 | -
Deoxyinosine orthophosphate ribosyltransferase | Phosphate + Deoxyinosine <-> Hypoxanthine + 2-Deoxy-D-ribose 1-phosphate | cytosol | 2.4.2.1, 2.4.2.4 | Shewanella_baltica_S14_bc11__testmultiplegenomes.RAST.CDS.1110 or Shewanella_baltica_S14_bc11__testmultiplegenomes.RAST.CDS.3240 | -
Adenosine phosphate alpha D ribosyltransferase | Phosphate + Adenosine <-> Adenine + Alpha-D-Ribose 1-phosphate | cytosol | 2.4.2.1 | Shewanella_baltica_S14_bc11__testmultiplegenomes.RAST.CDS.1110 or Shewanella_baltica_S14_bc11__testmultiplegenomes.RAST.CDS.3240 | -
Xanthosine orthophosphate ribosyltransferase | Phosphate + Xanthosine <-> Alpha-D-Ribose 1-phosphate + Xanthine | cytosol | 2.4.2.-, 2.4.2.1 | Shewanella_baltica_S14_bc11__testmultiplegenomes.RAST.CDS.1110 or Shewanella_baltica_S14_bc11__testmultiplegenomes.RAST.CDS.3240 | -
N6 1 2 dicarboxyethylAMP AMP lyase fumarate forming | N6-(1,2-Dicarboxyethyl)-AMP <-> AMP + Fumarate | cytosol | 4.3.2.2 | Shewanella_baltica_S14_bc11__testmultiplegenomes.RAST.CDS.1960 or Shewanella_baltica_S14_bc11__testmultiplegenomes.RAST.CDS.1960 | -
IMP NAD plus oxidoreductase | H2O + NAD+ + IMP <-> H+ + NADH + Xanthosine 5'-phosphate | cytosol | 1.1.1.205 | Shewanella_baltica_S14_bc11__testmultiplegenomes.RAST.CDS.1353 | -
Xanthosine 5 phosphate L glutamine amido ligase AMP forming | ATP + H2O + L-Glutamine + Xanthosine 5'-phosphate -> 3 H+ + Diphosphate + AMP + L-Glutamate + GMP | cytosol | 6.3.5.2 | Shewanella_baltica_S14_bc11__testmultiplegenomes.RAST.CDS.1354 or Shewanella_baltica_S14_bc11__testmultiplegenomes.RAST.CDS.1354 | -
Xanthosine 5 phosphate phosphohydrolase | H2O + Xanthosine 5'-phosphate -> Phosphate + Xanthosine | cytosol | 3.1.3.5 | Shewanella_baltica_S14_bc11__testmultiplegenomes.RAST.CDS.1196 or (Shewanella_baltica_S14_bc11__testmultiplegenomes.RAST.CDS.1783 or Shewanella_baltica_S14_bc11__testmultiplegenomes.RAST.CDS.3160) or (Shewanella_baltica_S14_bc11__testmultiplegenomes.RAST.CDS.2668 or Shewanella_baltica_S14_bc11__testmultiplegenomes.RAST.CDS.1196) | -
IMP L aspartate ligase GDP forming | GTP + L-Aspartate + IMP -> 2 H+ + Phosphate + GDP + N6-(1,2-Dicarboxyethyl)-AMP | cytosol | 6.3.4.4 | Shewanella_baltica_S14_bc11__testmultiplegenomes.RAST.CDS.1140 or Shewanella_baltica_S14_bc11__testmultiplegenomes.RAST.CDS.3897 | -
GDP phosphohydrolase | H2O + GDP -> 2 H+ + Phosphate + GMP | cytosol | 3.6.1.42, 3.6.1.5, 3.6.1.6 | Shewanella_baltica_S14_bc11__testmultiplegenomes.RAST.CDS.43 | -
ATP GDP phosphotransferase | ATP + GDP <-> ADP + GTP | cytosol | 2.7.4.6 | Shewanella_baltica_S14_bc11__testmultiplegenomes.RAST.CDS.2426 | -
ATP GMP phosphotransferase | ADP + GDP -> ATP + H+ + GMP | cytosol | 2.7.4.8 | Shewanella_baltica_S14_bc11__testmultiplegenomes.RAST.CDS.4220 | -
GTP phosphohydrolase | H2O + GTP -> H+ + Phosphate + GDP | cytosol | 3.6.1.15, 3.6.1.5, 3.6.5.1 | Shewanella_baltica_S14_bc11__testmultiplegenomes.RAST.CDS.582 | -
GTP diphosphohydrolase diphosphate forming | H2O + GTP -> 2 H+ + Diphosphate + GMP | cytosol | 3.6.1.19, 3.6.1.8 | Shewanella_baltica_S14_bc11__testmultiplegenomes.RAST.CDS.1189 | -
ATP GTP 3 diphosphotransferase | ATP + GTP -> 2 H+ + AMP + Guanosine 3'-diphosphate 5'-triphosphate | cytosol | 2.7.6.5 | Shewanella_baltica_S14_bc11__testmultiplegenomes.RAST.CDS.1182 or Shewanella_baltica_S14_bc11__testmultiplegenomes.RAST.CDS.4222 | -
guanosine 3 diphosphate 5 triphosphate 5 phosphohydrolase | H2O + Guanosine 3'-diphosphate 5'-triphosphate -> H+ + Phosphate + Guanosine 3',5'-bis(diphosphate) | cytosol | 3.6.1.11, 3.6.1.40 | Shewanella_baltica_S14_bc11__testmultiplegenomes.RAST.CDS.418 | -
guanosine 3 5 bisdiphosphate 3 diphosphohydrolase | H2O + Guanosine 3',5'-bis(diphosphate) -> Diphosphate + GDP | cytosol | 3.1.7.2 | Shewanella_baltica_S14_bc11__testmultiplegenomes.RAST.CDS.4222 | -
ATP sulfate adenylyltransferase | ATP + Sulfate <-> Diphosphate + Adenosine 5'-phosphosulfate | cytosol | 2.7.7.4 | Shewanella_baltica_S14_bc11__testmultiplegenomes.RAST.CDS.3653 or Shewanella_baltica_S14_bc11__testmultiplegenomes.RAST.CDS.3652 | -
ATP adenylylsulfate 3 phosphotransferase | ATP + Adenosine 5'-phosphosulfate -> H+ + ADP + 3'-Phosphoadenylyl sulfate | cytosol | 2.7.1.25 | Shewanella_baltica_S14_bc11__testmultiplegenomes.RAST.CDS.3650 | -
ADP ribose ribophosphohydrolase | H2O + ADPribose -> 2 H+ + AMP + Alpha-D-Ribose 5-phosphate | cytosol | 3.6.1.-, 3.6.1.13, 3.6.1.21 | Shewanella_baltica_S14_bc11__testmultiplegenomes.RAST.CDS.3814 | -
ATP dAMP phosphotransferase | ATP + H+ + DAMP <-> ADP + DADP | cytosol | 2.7.4.11, 2.7.4.3 | Shewanella_baltica_S14_bc11__testmultiplegenomes.RAST.CDS.1828 | -
dATP pyruvate 2 O phosphotransferase | Pyruvate + DATP <-> H+ + Phosphoenolpyruvate + DADP | cytosol | 2.7.1.40 | Shewanella_baltica_S14_bc11__testmultiplegenomes.RAST.CDS.2132 or Shewanella_baltica_S14_bc11__testmultiplegenomes.RAST.CDS.3573 | -
dGTP pyruvate 2 O phosphotransferase | Pyruvate + DGTP <-> H+ + Phosphoenolpyruvate + DGDP | cytosol | 2.7.1.40 | Shewanella_baltica_S14_bc11__testmultiplegenomes.RAST.CDS.2132 or Shewanella_baltica_S14_bc11__testmultiplegenomes.RAST.CDS.3573 | -
ATP dGMP phosphotransferase | ATP + H+ + DGMP <-> ADP + DGDP | cytosol | 2.7.4.12, 2.7.4.8 | Shewanella_baltica_S14_bc11__testmultiplegenomes.RAST.CDS.4220 | -
2 Deoxyadenosine 5 monophosphate phosphohydrolase | H2O + DAMP -> Phosphate + Deoxyadenosine | cytosol | 3.1.3.5 | (Shewanella_baltica_S14_bc11__testmultiplegenomes.RAST.CDS.3160 or Shewanella_baltica_S14_bc11__testmultiplegenomes.RAST.CDS.1783) or Shewanella_baltica_S14_bc11__testmultiplegenomes.RAST.CDS.1196 or (Shewanella_baltica_S14_bc11__testmultiplegenomes.RAST.CDS.2668 or Shewanella_baltica_S14_bc11__testmultiplegenomes.RAST.CDS.1196) | -
Deoxyadenosine aminohydrolase | H2O + H+ + Deoxyadenosine -> Ammonium + Deoxyinosine | cytosol | 3.5.4.4 | Shewanella_baltica_S14_bc11__testmultiplegenomes.RAST.CDS.4604 | -
XTP pyrophosphohydrolase | H2O + XTP -> 2 H+ + Diphosphate + Xanthosine 5'-phosphate | cytosol | 3.6.1.-, 3.6.1.19, 3.6.1.66 | Shewanella_baltica_S14_bc11__testmultiplegenomes.RAST.CDS.3197 | -
Carbamoyl phosphate oxamate carbamoyltransferase | Carbamoyl phosphate + Oxamate -> Phosphate + Oxalureate | cytosol | 2.1.3.5 | Shewanella_baltica_S14_bc11__testmultiplegenomes.RAST.CDS.1308 | -
ATP dIDP phosphotransferase | ATP + DIDP; 2'-deoxyinosine-5'-diphosphate(3-) <-> ADP + DITP(4-) | cytosol | 2.7.4.6 | Shewanella_baltica_S14_bc11__testmultiplegenomes.RAST.CDS.2426 | -
2 Deoxyinosine 5 triphosphate pyrophosphohydrolase | H2O + DITP(4-) -> 2 H+ + Diphosphate + DIMP C10H12N4O7P | cytosol | 3.6.1.-, 3.6.1.19 | Shewanella_baltica_S14_bc11__testmultiplegenomes.RAST.CDS.3197 | -
2 3 Cyclic AMP 3 nucleotidohydrolase | H2O + 2',3'-Cyclic AMP -> H+ + 3 AMP | cytosol | 3.1.4.16 | Shewanella_baltica_S14_bc11__testmultiplegenomes.RAST.CDS.1730 | -
2 3 Cyclic GMP 3 nucleotidohydrolase | H2O + 2',3'-Cyclic GMP -> H+ + Guanosine 3 phosphate | cytosol | 3.1.4.16 | Shewanella_baltica_S14_bc11__testmultiplegenomes.RAST.CDS.1730 | -
R06605 | 5hxudidzcba -> CO2 + alltn_R | cytosol | - | unknown gene | -
2 Deoxyadenosine 5 diphosphate oxidized thioredoxin 2 oxidoreductase | ADP + Reduced thioredoxin -> H2O + DADP + Oxidized thioredoxin | cytosol | 1.17.4.1 | Shewanella_baltica_S14_bc11__testmultiplegenomes.RAST.CDS.2329 or Shewanella_baltica_S14_bc11__testmultiplegenomes.RAST.CDS.2328 | -
2 Deoxyadenosine 5 triphosphate oxydized thioredoxin 2 oxidoreductase | ATP + Reduced thioredoxin -> H2O + DATP + Oxidized thioredoxin | cytosol | 1.17.4.2 | Shewanella_baltica_S14_bc11__testmultiplegenomes.RAST.CDS.2846 | -
ATP dADP phosphotransferase | ADP + DATP -> ATP + DADP | cytosol | 2.7.4.6 | Shewanella_baltica_S14_bc11__testmultiplegenomes.RAST.CDS.2426 | -
2 Deoxyguanosine 5 diphosphate oxidized thioredoxin 2 oxidoreductase | GDP + Reduced thioredoxin -> H2O + DGDP + Oxidized thioredoxin | cytosol | 1.17.4.1 | (Shewanella_baltica_S14_bc11__testmultiplegenomes.RAST.CDS.416 or Shewanella_baltica_S14_bc11__testmultiplegenomes.RAST.CDS.248) or Shewanella_baltica_S14_bc11__testmultiplegenomes.RAST.CDS.2329 or Shewanella_baltica_S14_bc11__testmultiplegenomes.RAST.CDS.2328 | -
2 Deoxyguanosine 5 triphosphate oxydized thioredoxin 2 oxidoreductase | GTP + Reduced thioredoxin -> H2O + DGTP + Oxidized thioredoxin | cytosol | 1.17.4.2 | Shewanella_baltica_S14_bc11__testmultiplegenomes.RAST.CDS.2846 | -
2 Deoxyguanosine 5 triphosphate diphosphohydrolase | H2O + DGTP -> 2 H+ + Diphosphate + DGMP | cytosol | 3.6.1.-, 3.6.1.19 | Shewanella_baltica_S14_bc11__testmultiplegenomes.RAST.CDS.1189 | -
2 Deoxyguanosine 5 monophosphate phosphohydrolase | H2O + DGMP -> Phosphate + Deoxyguanosine | cytosol | 3.1.3.5 | (Shewanella_baltica_S14_bc11__testmultiplegenomes.RAST.CDS.2668 or Shewanella_baltica_S14_bc11__testmultiplegenomes.RAST.CDS.1196) or Shewanella_baltica_S14_bc11__testmultiplegenomes.RAST.CDS.1196 or (Shewanella_baltica_S14_bc11__testmultiplegenomes.RAST.CDS.1783 or Shewanella_baltica_S14_bc11__testmultiplegenomes.RAST.CDS.3160) | -
ATP dGDP phosphotransferase | ADP + DGTP -> ATP + DGDP | cytosol | 2.7.4.6 | Shewanella_baltica_S14_bc11__testmultiplegenomes.RAST.CDS.2426 | -
ITP phosphohydrolase | H2O + ITP -> H+ + Phosphate + IDP | cytosol | 3.6.1.-, 3.6.1.15, 3.6.1.5 | Shewanella_baltica_S14_bc11__testmultiplegenomes.RAST.CDS.842 | -
ATP IDP phosphotransferase | ATP + IDP <-> ADP + ITP | cytosol | 2.7.4.6 | Shewanella_baltica_S14_bc11__testmultiplegenomes.RAST.CDS.2426 | -
Inosine 5 triphosphate pyrophosphohydrolase | H2O + ITP -> 2 H+ + Diphosphate + IMP | cytosol | 3.6.1.-, 3.6.1.19, 3.6.1.8 | Shewanella_baltica_S14_bc11__testmultiplegenomes.RAST.CDS.3197 | -

Subsystem: Purine metabolism